factor 430 biosynthesis in Akkermansia muciniphila
Subsystem of Generated by homology with MetaCyc database (JunGeng/Microbiota-D3), a genome-scale metabolic model of Akkermansia muciniphila. It holds 3 reactions and 1 gene.

- S-Adenosyl-L-methionine + uroporphyrinogen-III -> S-adenosyl-L-homocysteine + precorrin-1 + H+ in the system. uroporphyrinogen-III C-methyltransferase;uroporphyrin-III (C2)-methyltransferase;S-adenosyl-L-methionine:uroporphyrinogen-III C-methyltransferase;uroporphyrinogen-III (C2)-methyltransferase, encoded by WP_012419944.1.
- precorrin-1 + S-Adenosyl-L-methionine -> S-adenosyl-L-homocysteine + precorrin-2 in the system. uroporphyrinogen-III (C7)-methyltransferase;uroporphyrin-III (C7)-methyltransferase;precorrin-1 C-methyltransferase;S-adenosyl-L-methionine:precorrin-1 C-methyltransferase, encoded by WP_012419944.1.
- precorrin-2 + NAD+ -> NADH + 2 H+ + sirohydrochlorin in the system. precorrin-2 dehydrogenase (EC 1.3.1.76), encoded by WP_012419944.1.